Cardiolipin Biosynthesis CL(13:0/17:0/a-17:0/19:0) (SMP0622262)

Organism: Rattus norvegicus
Category: Metabolite Pathway / Metabolic
Propagated by homology from SMP0195340

Description:
Cardiolipin (CL) is an important component of the inner mitochondrial membrane where it constitutes about 20% of the total lipid composition. It is essential for the optimal function of numerous enzymes that are involved in mitochondrial energy metabolism (Wikipedia). Cardiolipin biosynthesis occurs mainly in the mitochondria, but there also exists an alternative synthesis route for CDP-diacylglycerol that takes place in the endoplasmic reticulum. This second route may supplement this pathway. All membrane-localized enzymes are coloured dark green in the image. First, dihydroxyacetone phosphate (or glycerone phosphate) from glycolysis is used by the cytosolic enzyme glycerol-3-phosphate dehydrogenase [NAD(+)] to synthesize sn-glycerol 3-phosphate. Second, the mitochondrial outer membrane enzyme glycerol-3-phosphate acyltransferase esterifies an acyl-group to the sn-1 position of sn-glycerol 3-phosphate to form 1-acyl-sn-glycerol 3-phosphate (lysophosphatidic acid or LPA). Third, the enzyme 1-acyl-sn-glycerol-3-phosphate acyltransferase converts LPA into phosphatidic acid (PA or 1,2-diacyl-sn-glycerol 3-phosphate) by esterifying an acyl-group to the sn-2 position of the glycerol backbone. PA is then transferred to the inner mitochondrial membrane to continue cardiolipin synthesis. Fourth, magnesium-dependent phosphatidate cytidylyltransferase catalyzes the conversion of PA into CDP-diacylglycerol. Fifth, CDP-diacylglycerol--glycerol-3-phosphate 3-phosphatidyltransferase synthesizes phosphatidylglycerophosphate (PGP). Sixth, phosphatidylglycerophosphatase and protein-tyrosine phosphatase dephosphorylates PGP to form phosphatidylglycerol (PG). Last, cardiolipin synthase catalyzes the synthesis of cardiolipin by transferring a phosphatidyl group from a second CDP-diacylglycerol to PG. It requires a divalent metal cation cofactor.

References:
PMID 15057822, PMID 22673903, PMID 15489334, PMID 15632090